Metabolic pathways - Methylobacterium indicum (part 5 of 9)
KEGG pathway mind01100
Organism: Methylobacterium indicum (Prokaryotes > Bacteria > Alphaproteobacteria > Methylobacterium)
Projected from a reference pathway through KEGG orthologs, so not all of it need apply to this organism.

Thiamine biosynthesis, prokaryotes, AIR (+ DXP/glycine) => TMP/TPP (module M00895, partly present)
6) New starting compound: Aminoimidazole ribotide <=> 4-Amino-2-methyl-5-(phosphooxymethyl)pyrimidine. Aminoimidazole ribotide + S-Adenosyl-L-methionine <=> 4-Amino-2-methyl-5-(phosphooxymethyl)pyrimidine + 5'-Deoxyadenosine + L-Methionine + Formate + CO (R03472, EC 4.1.99.17). Catalysed by phosphomethylpyrimidine synthase: thiC (mvi_44410).
7) 4-Amino-2-methyl-5-(phosphooxymethyl)pyrimidine <=> 4-Amino-5-hydroxymethyl-2-methylpyrimidine diphosphate. ATP + 4-Amino-2-methyl-5-(phosphooxymethyl)pyrimidine <=> ADP + 4-Amino-5-hydroxymethyl-2-methylpyrimidine diphosphate (R04509, EC 2.7.4.7). Catalysed by hydroxymethylpyrimidine/phosphomethylpyrimidine kinase: thiD (mvi_31760).
8) 4-Amino-5-hydroxymethyl-2-methylpyrimidine diphosphate + 2-(2-Carboxy-4-methylthiazol-5-yl)ethyl phosphate <=> Thiamin monophosphate. 4-Amino-5-hydroxymethyl-2-methylpyrimidine diphosphate + 2-(2-Carboxy-4-methylthiazol-5-yl)ethyl phosphate <=> Thiamin monophosphate + Diphosphate + CO2 (R10712, EC 2.5.1.3). Catalysed by thiamine-phosphate pyrophosphorylase: thiE (mvi_31770), mvi_38370, mvi_59120.
9) Thiamin monophosphate <=> Thiamin diphosphate. ATP + Thiamin monophosphate <=> ADP + Thiamin diphosphate (R00617, EC 2.7.4.16). Catalysed by thiamine-monophosphate kinase: thiL (mvi_58840).

Tyrosine degradation, tyrosine => homogentisate (module M00044, partly present)
1) L-Tyrosine <=> 3-(4-Hydroxyphenyl)pyruvate. L-Tyrosine + 2-Oxoglutarate <=> 3-(4-Hydroxyphenyl)pyruvate + L-Glutamate (R00734, EC 2.6.1.1, 2.6.1.9). Catalysed by aspartate aminotransferase: aatA (mvi_31240); histidinol-phosphate aminotransferase: hisC1.
2) 3-(4-Hydroxyphenyl)pyruvate <=> Homogentisate. 3-(4-Hydroxyphenyl)pyruvate + Oxygen <=> Homogentisate + CO2 (R02521, EC 1.13.11.27). Catalysed by 4-hydroxyphenylpyruvate dioxygenase: mvi_16000.
3) Homogentisate <=> 4-Maleylacetoacetate. Homogentisate + Oxygen <=> 4-Maleylacetoacetate (R02519, EC 1.13.11.5). Catalysed by homogentisate 1,2-dioxygenase: hmgA_1 (mvi_01060), hmgA_2 (mvi_47110).
4) 4-Maleylacetoacetate <=> 4-Fumarylacetoacetate (R03181, EC 5.2.1.2). Catalysed by maleylacetoacetate isomerase: maiA (mvi_01030).
5) 4-Fumarylacetoacetate <=> Acetoacetate + Fumarate. Acetoacetate + Fumarate <=> 4-Fumarylacetoacetate + H2O (R01364, EC 3.7.1.2). Catalysed by fumarylacetoacetase: fahA_1 (mvi_01040), fahA_2 (mvi_47120); fumarylacetoacetate (FAA) hydrolase: mvi_37810.

Ubiquinone biosynthesis, prokaryotes, chorismate (+ polyprenyl-PP) => ubiquinol (module M00117, partly present)
1) Chorismate <=> 4-Hydroxybenzoate. Reaction R01302. No gene is listed for this step.
2) 4-Hydroxybenzoate + all-trans-Polyprenyl diphosphate <=> 4-Hydroxy-3-polyprenylbenzoate. all-trans-Polyprenyl diphosphate + 4-Hydroxybenzoate <=> 4-Hydroxy-3-polyprenylbenzoate + Diphosphate (R05000, EC 2.5.1.39). Catalysed by 4-hydroxybenzoate polyprenyltransferase: ubiA (mvi_57810).
3) 4-Hydroxy-3-polyprenylbenzoate <=> 2-Polyprenylphenol. Reaction R04985. No gene is listed for this step.
4) 2-Polyprenylphenol <=> 2-Polyprenyl-6-hydroxyphenol. Reaction R08768. No gene is listed for this step.
5) 2-Polyprenyl-6-hydroxyphenol <=> 2-Polyprenyl-6-methoxyphenol. 2-Polyprenyl-6-hydroxyphenol + S-Adenosyl-L-methionine <=> 2-Polyprenyl-6-methoxyphenol + S-Adenosyl-L-homocysteine (R08769, EC 2.1.1.222). Catalysed by 2-polyprenyl-6-hydroxyphenyl methylase / 3-demethylubiquinone-9 3-methyltransferase: ubiG (mvi_51210).
6) 2-Polyprenyl-6-methoxyphenol <=> 2-Methoxy-6-all-trans-polyprenyl-1,4-benzoquinol. 2-Polyprenyl-6-methoxyphenol + Oxygen <=> 2-Methoxy-6-all-trans-polyprenyl-1,4-benzoquinol + H2O (R12658, EC 1.14.13.-). Catalysed by 2-octaprenyl-6-methoxyphenol hydroxylase: mvi_06120, mvi_25750.
7) 2-Methoxy-6-all-trans-polyprenyl-1,4-benzoquinol <=> 5-Methoxy-2-methyl-3-(all-trans-polyprenyl)benzene-1,4-diol. S-Adenosyl-L-methionine + 2-Methoxy-6-all-trans-polyprenyl-1,4-benzoquinol <=> S-Adenosyl-L-homocysteine + 5-Methoxy-2-methyl-3-(all-trans-polyprenyl)benzene-1,4-diol (R09737, EC 2.1.1.201). Catalysed by demethylmenaquinone methyltransferase / 2-methoxy-6-polyprenyl-1,4-benzoquinol methylase: ubiE (mvi_49140).
8) 5-Methoxy-2-methyl-3-(all-trans-polyprenyl)benzene-1,4-diol <=> 3-Demethylubiquinol. Reaction R12067. No gene is listed for this step.
9) 3-Demethylubiquinol <=> Ubiquinol. S-Adenosyl-L-methionine + 3-Demethylubiquinol <=> S-Adenosyl-L-homocysteine + Ubiquinol (R12657, EC 2.1.1.64). Catalysed by 2-polyprenyl-6-hydroxyphenyl methylase / 3-demethylubiquinone-9 3-methyltransferase: ubiG.

Pyridoxal phosphate biosynthesis, erythrose-4P => pyridoxal-P (module M00124, partly present)
1) D-Erythrose 4-phosphate <=> 4-Phospho-D-erythronate. Reaction R01825. No gene is listed for this step.
2) 4-Phospho-D-erythronate <=> 2-Oxo-3-hydroxy-4-phosphobutanoate. Reaction R04210. No gene is listed for this step.
3) 2-Oxo-3-hydroxy-4-phosphobutanoate <=> O-Phospho-4-hydroxy-L-threonine. O-Phospho-4-hydroxy-L-threonine + 2-Oxoglutarate <=> 2-Oxo-3-hydroxy-4-phosphobutanoate + L-Glutamate (R05085, EC 2.6.1.52). Catalysed by phosphoserine aminotransferase: serC.
4) O-Phospho-4-hydroxy-L-threonine <=> 2-Amino-3-oxo-4-phosphonooxybutyrate. O-Phospho-4-hydroxy-L-threonine + NAD+ <=> 2-Amino-3-oxo-4-phosphonooxybutyrate + NADH + H+ (R05681, EC 1.1.1.262). Catalysed by 4-hydroxythreonine-4-phosphate dehydrogenase: pdxA_2 (mvi_59540).
5) 2-Amino-3-oxo-4-phosphonooxybutyrate <=> 3-Amino-2-oxopropyl phosphate. 2-Amino-3-oxo-4-phosphonooxybutyrate <=> 3-Amino-2-oxopropyl phosphate + CO2 (R07406, EC 1.1.1.262). Catalysed by 4-hydroxythreonine-4-phosphate dehydrogenase: pdxA_2.
6) 3-Amino-2-oxopropyl phosphate <=> Pyridoxine phosphate. 3-Amino-2-oxopropyl phosphate + 1-Deoxy-D-xylulose 5-phosphate <=> Pyridoxine phosphate + Orthophosphate + 2 H2O (R05838, EC 2.6.99.2). Catalysed by pyridoxine 5-phosphate synthase: pdxJ (mvi_35050).
7) Pyridoxine phosphate <=> Pyridoxal phosphate. Pyridoxine phosphate + Oxygen <=> Hydrogen peroxide + Pyridoxal phosphate (R00278, EC 1.4.3.5). Catalysed by pyridoxamine 5'-phosphate oxidase: mvi_26210, pdxH (mvi_44260).

Purine degradation, xanthine => urea (module M00546, partly present)
1) Xanthine <=> Urate. Reaction R02103 (mvi_02020, mvi_22610, mvi_36400, mvi_38790, mvi_02010, mvi_22600, mvi_36410, yagS, mvi_02000, mvi_22590, mvi_36420, mvi_38810), as in step 7 of module M00958.
2) Urate <=> 5-Hydroxyisourate. Urate + Oxygen + H2O <=> 5-Hydroxyisourate + Hydrogen peroxide (R02106, EC 1.7.3.3). Catalysed by urate oxidase: mvi_57850. Alternatively: Urate + NADH + H+ + Oxygen <=> 5-Hydroxyisourate + NAD+ + H2O (R09514, EC 1.14.13.113). Catalysed by FAD-dependent urate hydroxylase: mvi_08060, mvi_46960.
3) 5-Hydroxyisourate <=> 5-Hydroxy-2-oxo-4-ureido-2,5-dihydro-1H-imidazole-5-carboxylate. 5-Hydroxyisourate + H2O <=> 5-Hydroxy-2-oxo-4-ureido-2,5-dihydro-1H-imidazole-5-carboxylate (R06601, EC 3.5.2.17). Catalysed by 5-hydroxyisourate hydrolase: mvi_01960, mvi_51290.
4) 5-Hydroxy-2-oxo-4-ureido-2,5-dihydro-1H-imidazole-5-carboxylate <=> (S)-Allantoin. Reaction R06604. No gene is listed for this step.
5) (S)-Allantoin <=> Allantoate. (S)-Allantoin + H2O <=> Allantoate (R02425, EC 3.5.2.5). Catalysed by allantoinase: mvi_07300.
6) Allantoate <=> Urea. Reaction R02422. No gene is listed for this step.

Trehalose biosynthesis, D-glucose-1P => trehalose (module M00565, partly present)
1) D-Glucose 1-phosphate <=> ADP-glucose. Reaction R00948. No gene is listed for this step.
2) ADP-glucose <=> Amylose. Reaction R02421 (glgA1), as in step 4 of module M00854.
3) Amylose <=> Starch. Reaction R02110 (glgB), as in step 5 of module M00854.
4) Starch <=> Maltodextrin. Starch + n H2O <=> (n+1) Maltodextrin (R11261, EC 3.2.1.68). Catalysed by isoamylase: mvi_37080, mvi_38770.
5) Maltodextrin <=> 1-alpha-D-[(1->4)-alpha-D-Glucosyl](n-1)-alpha-D-glucopyranoside (R01824, EC 5.4.99.15). Catalysed by (1->4)-alpha-D-glucan 1-alpha-D-glucosylmutase: mvi_43960.
6) 1-alpha-D-[(1->4)-alpha-D-Glucosyl](n-1)-alpha-D-glucopyranoside <=> alpha,alpha-Trehalose. 1-alpha-D-[(1->4)-alpha-D-Glucosyl](n-1)-alpha-D-glucopyranoside + H2O <=> alpha,alpha-Trehalose + Maltodextrin (R11256, EC 3.2.1.141). Catalysed by maltooligosyltrehalose trehalohydrolase: mvi_43950.

Pyrimidine degradation, uracil => beta-alanine, thymine => 3-aminoisobutanoate (module M00046, partly present)
1) Uracil <=> 5,6-Dihydrouracil. Reaction R00978 or R00977. No gene is listed for this step.
2) 5,6-Dihydrouracil <=> 3-Ureidopropionate. 5,6-Dihydrouracil + H2O <=> 3-Ureidopropionate (R02269, EC 3.5.2.2). Catalysed by dihydropyrimidinase: mvi_23580, mvi_39470, mvi_46890.
3) 3-Ureidopropionate <=> beta-Alanine. 3-Ureidopropionate + H2O <=> beta-Alanine + CO2 + Ammonia (R00905, EC 3.5.1.6). Catalysed by beta-ureidopropionase / N-carbamoyl-L-amino-acid hydrolase: mvi_24370, mvi_36240, mvi_56370.
4) New starting compound: Thymine <=> (R)-5,6-Dihydrothymine. Reaction R01415 or R11026. No gene is listed for this step.
5) (R)-5,6-Dihydrothymine <=> (R)-3-Ureidoisobutyrate. (R)-5,6-Dihydrothymine + H2O <=> (R)-3-Ureidoisobutyrate (R03055, EC 3.5.2.2). Catalysed by dihydropyrimidinase: mvi_23580, mvi_39470, mvi_46890.
6) (R)-3-Ureidoisobutyrate <=> (R)-3-Amino-2-methylpropanoate. (R)-3-Ureidoisobutyrate + H2O <=> (R)-3-Amino-2-methylpropanoate + CO2 + Ammonia (R04666, EC 3.5.1.6). Catalysed by beta-ureidopropionase / N-carbamoyl-L-amino-acid hydrolase: mvi_24370, mvi_36240, mvi_56370.

Histidine degradation, histidine => N-formiminoglutamate => glutamate (module M00045, partly present)
1) L-Histidine <=> Urocanate. L-Histidine <=> Urocanate + Ammonia (R01168, EC 4.3.1.3). Catalysed by histidine ammonia-lyase: hutH (mvi_04020).
2) Urocanate <=> 4-Imidazolone-5-propanoate. 4-Imidazolone-5-propanoate <=> Urocanate + H2O (R02914, EC 4.2.1.49). Catalysed by urocanate hydratase: hutU (mvi_04010).
3) 4-Imidazolone-5-propanoate <=> N-Formimino-L-glutamate. 4-Imidazolone-5-propanoate + H2O <=> N-Formimino-L-glutamate (R02288, EC 3.5.2.7). Catalysed by imidazolonepropionase: hutI (mvi_04030).
4) N-Formimino-L-glutamate <=> N-Formyl-L-glutamate. N-Formimino-L-glutamate + H2O <=> N-Formyl-L-glutamate + Ammonia (R02286, EC 3.5.3.13). Catalysed by formimidoylglutamate deiminase: mvi_04040.
5) N-Formyl-L-glutamate <=> L-Glutamate. Reaction R00525. No gene is listed for this step.

Pantothenate biosynthesis, valine/L-aspartate => pantothenate (module M00119, partly present)
1) L-Valine <=> 3-Methyl-2-oxobutanoic acid. Reaction R01214 (mvi_03360, ilvE, ilvE2), as in step 5 of module M00019.
2) 3-Methyl-2-oxobutanoic acid <=> 2-Dehydropantoate. 5,10-Methylenetetrahydrofolate + 3-Methyl-2-oxobutanoic acid + H2O <=> Tetrahydrofolate + 2-Dehydropantoate (R01226, EC 2.1.2.11). Catalysed by 3-methyl-2-oxobutanoate hydroxymethyltransferase: panB3 (mvi_48530).
3) 2-Dehydropantoate <=> (R)-Pantoate. (R)-Pantoate + NADP+ <=> 2-Dehydropantoate + NADPH + H+ (R02472, EC 1.1.1.169). Catalysed by 2-dehydropantoate 2-reductase: mvi_05820, mvi_45640, mvi_47140.
4) New starting compound: L-Aspartate <=> beta-Alanine. Reaction R00489. No gene is listed for this step.
5) (R)-Pantoate + beta-Alanine <=> Pantothenate. ATP + (R)-Pantoate + beta-Alanine <=> AMP + Diphosphate + Pantothenate (R02473, EC 6.3.2.1). Catalysed by pantoate--beta-alanine ligase: panC (mvi_15300).

Galactonate degradation, De Ley-Doudoroff pathway, galactonate => glycerate-3P (module M00552, partly present)
1) D-Galactonate <=> 2-Dehydro-3-deoxy-D-galactonate. Reaction R03033. No gene is listed for this step.
2) 2-Dehydro-3-deoxy-D-galactonate <=> 2-Dehydro-3-deoxy-6-phospho-D-galactonate. ATP + 2-Dehydro-3-deoxy-D-galactonate <=> ADP + 2-Dehydro-3-deoxy-6-phospho-D-galactonate (R03387, EC 2.7.1.58). Catalysed by 2-dehydro-3-deoxygalactonokinase: mvi_47100.
3) 2-Dehydro-3-deoxy-6-phospho-D-galactonate <=> D-Glyceraldehyde 3-phosphate. 2-Dehydro-3-deoxy-6-phospho-D-galactonate <=> Pyruvate + D-Glyceraldehyde 3-phosphate (R01064, EC 4.1.2.21). Catalysed by 2-dehydro-3-deoxyphosphogalactonate aldolase: mvi_47090.
4) D-Glyceraldehyde 3-phosphate <=> 3-Phospho-D-glyceroyl phosphate. Reaction R01061 (mvi_38330), as in step 5 of module M00003.
5) 3-Phospho-D-glyceroyl phosphate <=> 3-Phospho-D-glycerate. Reaction R01512 (pgk), as in step 4 of module M00003.

Semi-phosphorylative Entner-Doudoroff pathway, gluconate => glycerate-3P (module M00308, partly present)
1) D-Gluconic acid <=> 2-Dehydro-3-deoxy-D-gluconate. Reaction R01538. No gene is listed for this step.
2) 2-Dehydro-3-deoxy-D-gluconate <=> 2-Dehydro-3-deoxy-6-phospho-D-gluconate. ATP + 2-Dehydro-3-deoxy-D-gluconate <=> ADP + 2-Dehydro-3-deoxy-6-phospho-D-gluconate (R01541, EC 2.7.1.45). Catalysed by 2-dehydro-3-deoxygluconokinase: mvi_36940.
3) 2-Dehydro-3-deoxy-6-phospho-D-gluconate <=> D-Glyceraldehyde 3-phosphate + Pyruvate (R05605, EC 4.1.2.14). Catalysed by 2-dehydro-3-deoxyphosphogluconate aldolase / (4S)-4-hydroxy-2-oxoglutarate aldolase: kdgA (mvi_36930).
4) D-Glyceraldehyde 3-phosphate <=> 3-Phospho-D-glyceroyl phosphate. Reaction R01061 (mvi_38330), as in step 5 of module M00003.
5) 3-Phospho-D-glyceroyl phosphate <=> 3-Phospho-D-glycerate. Reaction R01512 (pgk), as in step 4 of module M00003.

Ketone body biosynthesis, acetyl-CoA => acetoacetate/3-hydroxybutyrate/acetone (module M00088, partly present)
1) Acetyl-CoA <=> Acetoacetyl-CoA. Reaction R00238 (mvi_09970, phbA, mvi_40850, mvi_47960), as in step 28 of module M00087.
2) Acetoacetyl-CoA + Acetyl-CoA <=> (S)-3-Hydroxy-3-methylglutaryl-CoA. Reaction R01978. No gene is listed for this step.
3) (S)-3-Hydroxy-3-methylglutaryl-CoA <=> Acetoacetate + Acetyl-CoA. Reaction R01360 (mvi_09650, mvi_23450, hmgL), as in step 8 of module M00036.
4) Acetoacetate <=> (R)-3-Hydroxybutanoate. (R)-3-Hydroxybutanoate + NAD+ <=> Acetoacetate + NADH + H+ (R01361, EC 1.1.1.30). Catalysed by 3-hydroxybutyrate dehydrogenase: bdhA (mvi_07150).
5) From the product of step 3: Acetoacetate <=> Acetone. Acetoacetate <=> Acetone + CO2 (R01366, EC 4.1.1.4). Catalysed by acetoacetate decarboxylase: adc (mvi_07160).

Methanofuran biosynthesis (module M00935, partly present)
1) D-Glyceraldehyde 3-phosphate <=> (5-Formylfuran-3-yl)methyl phosphate. (5-Formylfuran-3-yl)methyl phosphate + Orthophosphate + 2 H2O <=> 2 D-Glyceraldehyde 3-phosphate (R10935, EC 4.2.3.153). Catalysed by (5-formylfuran-3-yl)methyl phosphate synthase: mvi_45740.
2) (5-Formylfuran-3-yl)methyl phosphate <=> [5-(Aminomethyl)furan-3-yl]methyl phosphate. Reaction R11038. No gene is listed for this step.
3) [5-(Aminomethyl)furan-3-yl]methyl phosphate <=> [5-(Aminomethyl)furan-3-yl]methyl diphosphate. [5-(Aminomethyl)furan-3-yl]methyl phosphate + ATP <=> [5-(Aminomethyl)furan-3-yl]methyl diphosphate + ADP (R11039, EC 2.7.4.31). Catalysed by 5-(aminomethyl)-3-furanmethanol phosphate kinase: mvi_45730.
4) New starting compound: L-Tyrosine <=> Tyramine. L-Tyrosine <=> Tyramine + CO2 (R00736, EC 4.1.1.28). Catalysed by aromatic-L-amino-acid/L-tryptophan decarboxylase: mvi_36360.
5) Tyramine <=> gamma-Glutamyltyramine. Reaction R10902. No gene is listed for this step.
6) [5-(Aminomethyl)furan-3-yl]methyl diphosphate + gamma-Glutamyltyramine <=> (4-{4-[2-(gamma-L-Glutamylamino)ethyl]phenoxymethyl}furan-2-yl)methanamine. [5-(Aminomethyl)furan-3-yl]methyl diphosphate + gamma-Glutamyltyramine <=> (4-{4-[2-(gamma-L-Glutamylamino)ethyl]phenoxymethyl}furan-2-yl)methanamine + Diphosphate (R11040, EC 2.5.1.131). Catalysed by (4-(4-[2-(gamma-L-glutamylamino)ethyl]phenoxymethyl)furan-2-yl)methanamine synthase: mvi_43420.

GABA (gamma-Aminobutyrate) shunt (module M00027, partly present)
1) L-Glutamate <=> 4-Aminobutanoate. Reaction R00261. No gene is listed for this step.
2) 4-Aminobutanoate <=> Succinate semialdehyde. 4-Aminobutanoate + Pyruvate <=> Succinate semialdehyde + L-Alanine (R10178, EC 2.6.1.96). Catalysed by 4-aminobutyrate---pyruvate transaminase: mvi_00110.
3) Succinate semialdehyde <=> Succinate. Succinate semialdehyde + NAD+ + H2O <=> Succinate + NADH + H+ (R00713, EC 1.2.1.16). Catalysed by succinate-semialdehyde dehydrogenase / glutarate-semialdehyde dehydrogenase: gabD-1 (mvi_09880), mvi_11480. Alternatively: Succinate semialdehyde + NADP+ + H2O <=> Succinate + NADPH + H+ (R00714, EC 1.2.1.16, 1.2.1.79). Catalysed by succinate-semialdehyde dehydrogenase / glutarate-semialdehyde dehydrogenase: gabD-1, mvi_11480.

C10-C20 isoprenoid biosynthesis, bacteria (module M00364, partly present)
1) Dimethylallyl diphosphate + Isopentenyl diphosphate <=> Geranyl diphosphate. Dimethylallyl diphosphate + Isopentenyl diphosphate <=> Diphosphate + Geranyl diphosphate (R01658, EC 2.5.1.1). Catalysed by farnesyl diphosphate synthase: mvi_02690; geranylgeranyl diphosphate synthase, type II: mvi_08950.
2) Geranyl diphosphate + Isopentenyl diphosphate <=> trans,trans-Farnesyl diphosphate. Geranyl diphosphate + Isopentenyl diphosphate <=> Diphosphate + trans,trans-Farnesyl diphosphate (R02003, EC 2.5.1.10). Catalysed by farnesyl diphosphate synthase: mvi_02690; geranylgeranyl diphosphate synthase, type II: mvi_08950.
3) trans,trans-Farnesyl diphosphate + Isopentenyl diphosphate <=> Geranylgeranyl diphosphate. trans,trans-Farnesyl diphosphate + Isopentenyl diphosphate <=> Diphosphate + Geranylgeranyl diphosphate (R02061, EC 2.5.1.29). Catalysed by geranylgeranyl diphosphate synthase, type II: mvi_08950.

GABA biosynthesis, prokaryotes, putrescine => GABA (module M00136, partly present)
1) Putrescine <=> gamma-L-Glutamylputrescine. Reaction R07414. No gene is listed for this step.
2) gamma-L-Glutamylputrescine <=> gamma-Glutamyl-gamma-aminobutyraldehyde. gamma-L-Glutamylputrescine + H2O + Oxygen <=> gamma-Glutamyl-gamma-aminobutyraldehyde + Ammonia + Hydrogen peroxide (R07415, EC 1.4.3.-). Catalysed by gamma-glutamylputrescine oxidase: mvi_56550.
3) gamma-Glutamyl-gamma-aminobutyraldehyde <=> 4-(L-gamma-Glutamylamino)butanoate. gamma-Glutamyl-gamma-aminobutyraldehyde + NAD+ + H2O <=> 4-(L-gamma-Glutamylamino)butanoate + NADH + H+ (R07417, EC 1.2.1.99). Catalysed by 4-(gamma-glutamylamino)butanal dehydrogenase: mvi_63890. Alternatively: gamma-Glutamyl-gamma-aminobutyraldehyde + NADP+ + H2O <=> 4-(L-gamma-Glutamylamino)butanoate + NADPH + H+ (R07418, EC 1.2.1.99). Catalysed by 4-(gamma-glutamylamino)butanal dehydrogenase: mvi_63890.
4) 4-(L-gamma-Glutamylamino)butanoate <=> 4-Aminobutanoate. Reaction R07419. No gene is listed for this step.

CMP-KDO biosynthesis, ribulose-5P => CMP-KDO (module M00063, partly present)
1) D-Ribulose 5-phosphate <=> D-Arabinose 5-phosphate. D-Arabinose 5-phosphate <=> D-Ribulose 5-phosphate (R01530, EC 5.3.1.13). Catalysed by arabinose-5-phosphate isomerase: mvi_42270.
2) D-Arabinose 5-phosphate <=> 3-Deoxy-D-manno-octulosonate 8-phosphate. 3-Deoxy-D-manno-octulosonate 8-phosphate + Orthophosphate <=> Phosphoenolpyruvate + D-Arabinose 5-phosphate + H2O (R03254, EC 2.5.1.55). Catalysed by 2-dehydro-3-deoxyphosphooctonate aldolase (KDO 8-P synthase): kdsA (mvi_27810).
3) 3-Deoxy-D-manno-octulosonate 8-phosphate <=> 3-Deoxy-D-manno-octulosonate. Reaction R03350. No gene is listed for this step.
4) 3-Deoxy-D-manno-octulosonate <=> CMP-3-deoxy-D-manno-octulosonate. CTP + 3-Deoxy-D-manno-octulosonate <=> Diphosphate + CMP-3-deoxy-D-manno-octulosonate (R03351, EC 2.7.7.38). Catalysed by 3-deoxy-manno-octulosonate cytidylyltransferase (CMP-KDO synthetase): kdsB (mvi_28650).

Biotin biosynthesis, pimeloyl-ACP/CoA => biotin (module M00123, partly present)
1) Pimeloyl-[acyl-carrier protein] <=> 8-Amino-7-oxononanoate. Pimeloyl-[acyl-carrier protein] + L-Alanine <=> 8-Amino-7-oxononanoate + Acyl-carrier protein + CO2 (R10124, EC 2.3.1.47). Catalysed by 8-amino-7-oxononanoate synthase: mvi_28030.
2) New starting compound: Pimeloyl-CoA <=> 8-Amino-7-oxononanoate. Pimeloyl-CoA + L-Alanine <=> 8-Amino-7-oxononanoate + CoA + CO2 (R03210, EC 2.3.1.47). Catalysed by 8-amino-7-oxononanoate synthase: mvi_28030.
3) 8-Amino-7-oxononanoate <=> 7,8-Diaminononanoate. Reaction R03231. No gene is listed for this step.
4) 7,8-Diaminononanoate <=> Dethiobiotin. Reaction R03182. No gene is listed for this step.
5) Dethiobiotin <=> Biotin. Dethiobiotin + Sulfur donor + 2 S-Adenosyl-L-methionine + 2 e- + 2 H+ <=> Biotin + 2 L-Methionine + 2 5'-Deoxyadenosine (R01078, EC 2.8.1.6). Catalysed by biotin synthase: bioB (mvi_18960).

Assimilatory sulfate reduction, sulfate => H2S (module M00176, partly present)
1) Sulfate <=> Adenylyl sulfate. ATP + Sulfate <=> Diphosphate + Adenylyl sulfate (R00529, EC 2.7.7.4). Catalysed by sulfate adenylyltransferase subunit 1: mvi_28520; sulfate adenylyltransferase subunit 2: cysD_1 (mvi_28530).
2) Adenylyl sulfate <=> 3'-Phosphoadenylyl sulfate. Reaction R00509. No gene is listed for this step.
3) 3'-Phosphoadenylyl sulfate <=> Sulfite. Thioredoxin + 3'-Phosphoadenylyl sulfate <=> Thioredoxin disulfide + Sulfite + Adenosine 3',5'-bisphosphate (R02021, EC 1.8.4.8). Catalysed by phosphoadenosine phosphosulfate reductase: cysH (mvi_28540).
4) Sulfite <=> Hydrogen sulfide. Hydrogen sulfide + 3 NADP+ + 3 H2O <=> Sulfite + 3 NADPH + 3 H+ (R00858, EC 1.8.1.2). Catalysed by sulfite reductase (NADPH) flavoprotein alpha-component: mvi_19240, cysJ (mvi_28560); sulfite reductase (NADPH) hemoprotein beta-component: cysI (mvi_28570).

Isoleucine biosynthesis, pyruvate => 2-oxobutanoate (module M00535, partly present)
1) Pyruvate <=> (R)-2-Methylmalate. Reaction R07399. No gene is listed for this step.
2) (R)-2-Methylmalate <=> 2-Methylmaleate. (R)-2-Methylmalate <=> 2-Methylmaleate + H2O (R03896, EC 4.2.1.35). Catalysed by 3-isopropylmalate/(R)-2-methylmalate dehydratase large subunit: leuC_1, leuC1, leuC_2; 3-isopropylmalate/(R)-2-methylmalate dehydratase small subunit: leuD_1, leuD_2, leuD_3.
3) 2-Methylmaleate <=> D-erythro-3-Methylmalate. 2-Methylmaleate + H2O <=> D-erythro-3-Methylmalate (R03898, EC 4.2.1.35). Catalysed by 3-isopropylmalate/(R)-2-methylmalate dehydratase large subunit: leuC_1, leuC1, leuC_2; 3-isopropylmalate/(R)-2-methylmalate dehydratase small subunit: leuD_1, leuD_2, leuD_3.
4) D-erythro-3-Methylmalate <=> 2-Oxobutanoate. 2-Oxobutanoate + CO2 + NADH + H+ <=> D-erythro-3-Methylmalate + NAD+ (R00994, EC 1.1.1.85). Catalysed by 3-isopropylmalate dehydrogenase: leuB2, leuB.

Nicotinate degradation, nicotinate => fumarate (module M00622, partly present)
1) Nicotinate <=> 6-Hydroxynicotinate. Nicotinate + H2O + 2 Ferricytochrome <=> 6-Hydroxynicotinate + 2 Ferrocytochrome + 2 H+ (R09473, EC 1.17.2.1). Catalysed by nicotinate dehydrogenase subunit A: mvi_11820, mvi_18220; nicotinate dehydrogenase subunit B: mvi_11830, mvi_18210.
2) 6-Hydroxynicotinate <=> 2,5-Dihydroxypyridine. Reaction R08764. No gene is listed for this step.
3) 2,5-Dihydroxypyridine <=> N-Formylmaleamic acid. Reaction R09125. No gene is listed for this step.
4) N-Formylmaleamic acid <=> Maleamate. Reaction R09126. No gene is listed for this step.
5) Maleamate <=> Maleic acid. Maleic acid + Ammonia <=> Maleamate + H2O (R03540, EC 3.5.1.107). Catalysed by maleamate amidohydrolase: mvi_23490.
6) Maleic acid <=> Fumarate (R01087, EC 5.2.1.1). Catalysed by maleate isomerase: mvi_15390, mvi_51360.

Hydroxyproline degradation, trans-4-hydroxy-L-proline => 2-oxoglutarate (module M00948, partly present)
1) Hydroxyproline <=> cis-4-Hydroxy-D-proline (R03296, EC 5.1.1.8). Catalysed by 4-hydroxyproline epimerase: mvi_42330.
2) cis-4-Hydroxy-D-proline <=> 1-Pyrroline-4-hydroxy-2-carboxylate. Reaction R11428. No gene is listed for this step.
3) 1-Pyrroline-4-hydroxy-2-carboxylate <=> 2,5-Dioxopentanoate. 1-Pyrroline-4-hydroxy-2-carboxylate + H2O <=> 2,5-Dioxopentanoate + Ammonia (R02280, EC 3.5.4.22). Catalysed by 1-pyrroline-4-hydroxy-2-carboxylate deaminase: mvi_04930.
4) 2,5-Dioxopentanoate <=> 2-Oxoglutarate. 2,5-Dioxopentanoate + NADP+ + H2O <=> 2-Oxoglutarate + NADPH + H+ (R00264, EC 1.2.1.26, 1.2.1.3). Catalysed by aldehyde dehydrogenase (NAD+): mvi_37880, mvi_38060, mvi_56690; 2,5-dioxopentanoate dehydrogenase: mvi_36280.

Thiamine salvage pathway, HMP/HET => TMP (module M00899, partly present)
1) 5-(2-Hydroxyethyl)-4-methylthiazole <=> 4-Methyl-5-(2-phosphooxyethyl)thiazole. Reaction R04448. No gene is listed for this step.
2) New starting compound: 4-Amino-5-hydroxymethyl-2-methylpyrimidine <=> 4-Amino-2-methyl-5-(phosphooxymethyl)pyrimidine. ATP + 4-Amino-5-hydroxymethyl-2-methylpyrimidine <=> ADP + 4-Amino-2-methyl-5-(phosphooxymethyl)pyrimidine (R03471, EC 2.7.1.49). Catalysed by hydroxymethylpyrimidine/phosphomethylpyrimidine kinase: thiD.
3) 4-Amino-2-methyl-5-(phosphooxymethyl)pyrimidine <=> 4-Amino-5-hydroxymethyl-2-methylpyrimidine diphosphate. Reaction R04509 (thiD), as in step 7 of module M00895.
4) 4-Amino-5-hydroxymethyl-2-methylpyrimidine diphosphate + 4-Methyl-5-(2-phosphooxyethyl)thiazole <=> Thiamin monophosphate. 4-Amino-5-hydroxymethyl-2-methylpyrimidine diphosphate + 4-Methyl-5-(2-phosphooxyethyl)thiazole <=> Diphosphate + Thiamin monophosphate (R03223, EC 2.5.1.3). Catalysed by thiamine-phosphate pyrophosphorylase: thiE, mvi_38370, mvi_59120.

Dimethylsulfoniopropionate (DMSP) degradation, demethylation pathway, DMSP => methanethiol (module M00990, partly present)
1) S,S-Dimethyl-beta-propiothetin <=> 3-(Methylthio)propanoate. Reaction R10333. No gene is listed for this step.
2) 3-(Methylthio)propanoate <=> 3-(Methylthio)propanoyl-CoA. ATP + 3-(Methylthio)propanoate + CoA <=> AMP + Diphosphate + 3-(Methylthio)propanoyl-CoA (R10820, EC 6.2.1.44). Catalysed by 3-(methylthio)propionyl---CoA ligase: alkK (mvi_00080), mvi_06020.
3) 3-(Methylthio)propanoyl-CoA <=> 3-(Methylthio)acryloyl-CoA. 3-(Methylthio)propanoyl-CoA + Acceptor <=> 3-(Methylthio)acryloyl-CoA + Reduced acceptor (R11130, EC 1.3.99.41). Catalysed by 3-(methylsulfanyl)propanoyl-CoA dehydrogenase: acd_2 (mvi_40870), mvi_42680.
4) 3-(Methylthio)acryloyl-CoA <=> Methanethiol + Acetaldehyde. 3-(Methylthio)acryloyl-CoA + 2 H2O <=> Acetaldehyde + Methanethiol + CoA + CO2 (R10936, EC 4.2.1.155). Catalysed by (methylthio)acryloyl-CoA hydratase: paaG (mvi_14950).

UDP-MurNAc biosynthesis, anhMurNAc => UDP-MurNAc (module M00996, partly present)
1) 1,6-Anhydro-N-acetyl-beta-muramate <=> N-Acetylmuramic acid 6-phosphate. ATP + 1,6-Anhydro-N-acetyl-beta-muramate + H2O <=> ADP + N-Acetylmuramic acid 6-phosphate (R12755, EC 2.7.1.170). Catalysed by anhydro-N-acetylmuramic acid kinase: anmK (mvi_10880).
2) N-Acetylmuramic acid 6-phosphate <=> N-Acetylmuramate. Reaction R11785. No gene is listed for this step.
3) N-Acetylmuramate <=> N-Acetylmuramic acid alpha-1-phosphate. N-Acetylmuramate + ATP <=> N-Acetylmuramic acid alpha-1-phosphate + ADP (R11024, EC 2.7.1.221). Catalysed by N-acetylmuramate 1-kinase: mvi_34950.
4) N-Acetylmuramic acid alpha-1-phosphate <=> UDP-N-acetylmuramate. N-Acetylmuramic acid alpha-1-phosphate + UTP <=> UDP-N-acetylmuramate + Diphosphate (R11025, EC 2.7.7.99). Catalysed by N-acetyl-alpha-D-muramate 1-phosphate uridylyltransferase: galF (mvi_34940).

Galactose degradation, Leloir pathway, galactose => alpha-D-glucose-1P (module M00632, partly present)
1) D-Galactose <=> alpha-D-Galactose (R10619, EC 5.1.3.3). Catalysed by aldose 1-epimerase: galM (mvi_31880).
2) alpha-D-Galactose <=> alpha-D-Galactose 1-phosphate. Reaction R01092. No gene is listed for this step.
3) alpha-D-Galactose 1-phosphate + UDP-glucose <=> UDP-alpha-D-galactose + D-Glucose 1-phosphate. Reaction R00955. No gene is listed for this step.
4) UDP-alpha-D-galactose <=> UDP-glucose. UDP-glucose <=> UDP-alpha-D-galactose (R00291, EC 5.1.3.2). Catalysed by UDP-glucose 4-epimerase: mvi_29380, mvi_46980.

Glycogen degradation, glycogen => glucose-6P (module M00855, partly present)
1) Starch <=> D-Glucose 1-phosphate. Starch + Orthophosphate <=> Amylose + D-Glucose 1-phosphate (R02111, EC 2.4.1.1). Catalysed by glycogen phosphorylase: glgP (mvi_05410); 4-alpha-glucanotransferase: mvi_43960.
2) D-Glucose 1-phosphate <=> D-Glucose 6-phosphate (R08639, EC 5.4.2.2). Catalysed by phosphoglucomutase: pgm.

UDP-GalNAcA biosynthesis, UDP-GlcNAc => UDP-GalNAcA (module M01036, partly present)
1) UDP-N-acetyl-alpha-D-glucosamine <=> UDP-N-acetyl-2-amino-2-deoxy-D-glucuronate. UDP-N-acetyl-alpha-D-glucosamine + 2 NAD+ + H2O <=> UDP-N-acetyl-2-amino-2-deoxy-D-glucuronate + 2 NADH + 2 H+ (R00421, EC 1.1.1.136). Catalysed by UDP-N-acetyl-D-glucosamine/UDP-N-acetyl-D-galactosamine dehydrogenase: capL (mvi_20850); UDP-N-acetyl-D-glucosamine dehydrogenase: mvi_25390.
2) UDP-N-acetyl-2-amino-2-deoxy-D-glucuronate <=> UDP-N-acetyl-D-galactosaminuronic acid. Reaction R08706. No gene is listed for this step.
3) From the substrate of step 1: UDP-N-acetyl-alpha-D-glucosamine <=> UDP-N-acetyl-D-galactosamine. Reaction R00418. No gene is listed for this step.
4) UDP-N-acetyl-D-galactosamine <=> UDP-N-acetyl-D-galactosaminuronic acid. UDP-N-acetyl-D-galactosamine + 2 NAD+ + H2O <=> UDP-N-acetyl-D-galactosaminuronic acid + 2 NADH + 2 H+ (R06894, EC 1.1.1.-). Catalysed by UDP-N-acetyl-D-glucosamine/UDP-N-acetyl-D-galactosamine dehydrogenase: capL.

Further reactions
(25R)-3alpha,7alpha,12alpha-Trihydroxy-5beta-cholestan-26-oyl-CoA <=> (25S)-3alpha,7alpha,12alpha-Trihydroxy-5beta-cholestan-26-oyl-CoA (R08734, EC 5.1.99.4). Catalysed by alpha-methylacyl-CoA racemase: AMACR (mvi_51250).
(25R)-3alpha,7alpha-Dihydroxy-5beta-cholestanoyl-CoA <=> (25S)-3alpha,7alpha-Dihydroxy-5beta-cholestanoyl-CoA (R08739, EC 5.1.99.4). Catalysed by alpha-methylacyl-CoA racemase: AMACR.
Catechol <=> 2-Hydroxymuconate semialdehyde. Catechol + Oxygen <=> 2-Hydroxymuconate semialdehyde (R00816, EC 1.13.11.2). Catalysed by catechol 2,3-dioxygenase: mvi_13080.
2-Hydroxymuconate <=> gamma-Oxalocrotonate (R03966, EC 5.3.2.6). Catalysed by 4-oxalocrotonate tautomerase: pptA (mvi_40260).
2-Hydroxy-2,4-pentadienoate <=> 4-Hydroxy-2-oxopentanoate. 2-Hydroxy-2,4-pentadienoate + H2O <=> 4-Hydroxy-2-oxopentanoate (R02601, EC 4.2.1.80). Catalysed by 2-keto-4-pentenoate hydratase: mvi_39290, mvi_39570.
4-Methylcatechol <=> 2-Hydroxy-5-methyl-cis,cis-muconic semialdehyde. 4-Methylcatechol + Oxygen <=> 2-Hydroxy-5-methyl-cis,cis-muconic semialdehyde (R05295, EC 1.13.11.2). Catalysed by catechol 2,3-dioxygenase: mvi_13080.
2-Hydroxy-5-methyl-cis,cis-muconate <=> 2-Oxo-5-methyl-cis-muconate (R05389, EC 5.3.2.6). Catalysed by 4-oxalocrotonate tautomerase: pptA.
3-Oxo-OPC8-CoA <=> OPC6-CoA. OPC6-CoA + Acetyl-CoA <=> CoA + 3-Oxo-OPC8-CoA (R07891, EC 2.3.1.16). Catalysed by acetyl-CoA acyltransferase: mvi_47960.
3-Oxo-OPC6-CoA <=> OPC4-CoA. OPC4-CoA + Acetyl-CoA <=> CoA + 3-Oxo-OPC6-CoA (R07895, EC 2.3.1.16). Catalysed by acetyl-CoA acyltransferase: mvi_47960.
3-Oxo-OPC4-CoA <=> (+)-7-Isojasmonic acid CoA. (+)-7-Isojasmonic acid CoA + Acetyl-CoA <=> CoA + 3-Oxo-OPC4-CoA (R07899, EC 2.3.1.16). Catalysed by acetyl-CoA acyltransferase: mvi_47960.
2-Oxoglutarate <=> L-Glutamate. L-Glutamate + NADP+ + H2O <=> 2-Oxoglutarate + Ammonia + NADPH + H+ (R00248, EC 1.4.1.13). Catalysed by glutamate synthase (NADPH) large chain: gltB_1 (mvi_33960); glutamate synthase (NADPH) small chain: gltD (mvi_33940).
5'-Methylthioadenosine <=> S-Methyl-5-thio-D-ribose 1-phosphate. 5'-Methylthioadenosine + Orthophosphate <=> Adenine + S-Methyl-5-thio-D-ribose 1-phosphate (R01402, EC 2.4.2.28). Catalysed by 5'-methylthioadenosine phosphorylase: mtnP (mvi_58770); purine-nucleoside/S-methyl-5'-thioadenosine phosphorylase / adenosine deaminase: mvi_32410.
S-Methyl-5-thio-D-ribose 1-phosphate <=> S-Methyl-5-thio-D-ribulose 1-phosphate (R04420, EC 5.3.1.23). Catalysed by methylthioribose-1-phosphate isomerase: mtnA (mvi_51660).
Phosphoenolpyruvate <=> Pyruvate. ATP + Pyruvate <=> ADP + Phosphoenolpyruvate (R00200, EC 2.7.1.40). Catalysed by pyruvate kinase: mvi_07480, pykA (mvi_47380).
(5S,6S)-6-Amino-5-hydroxycyclohexa-1,3-diene-1-carboxylate <=> (1R,6S)-6-Amino-5-oxocyclohex-2-ene-1-carboxylate (R09707, EC 5.3.3.17). Catalysed by trans-2,3-dihydro-3-hydroxyanthranilate isomerase: mvi_04280.
5-Methylphenazine-1-carboxylate <=> Pyocyanine. 5-Methylphenazine-1-carboxylate + NADH + Oxygen <=> Pyocyanine + NAD+ + CO2 + H2O (R11346, EC 1.14.13.218). Catalysed by 5-methylphenazine-1-carboxylate 1-monooxygenase: mvi_06480.
5-Oxopentanoate <=> Glutarate. 5-Oxopentanoate + NAD+ + H2O <=> Glutarate + NADH + H+ (R02401, EC 1.2.1.20). Catalysed by succinate-semialdehyde dehydrogenase / glutarate-semialdehyde dehydrogenase: gabD-1, mvi_11480.
Glutarate <=> Glutaryl-CoA. Glutarate + Succinyl-CoA <=> Glutaryl-CoA + Succinate (R13035, EC 2.8.3.-). Catalysed by glutaryl-CoA transferase: mvi_38510.
Glutaryl-CoA <=> Crotonoyl-CoA. Glutaryl-CoA + Electron-transferring flavoprotein <=> Crotonoyl-CoA + Reduced electron-transferring flavoprotein + CO2 (R02488, EC 1.3.8.6). Catalysed by glutaryl-CoA dehydrogenase: gcdH (mvi_19510), mvi_63970.
L-Lysine <=> D-Lysine (R00460, EC 5.1.1.10). Catalysed by amino-acid racemase: mvi_01980.
L-Pipecolate <=> (S)-2,3,4,5-Tetrahydropyridine-2-carboxylate. (S)-2,3,4,5-Tetrahydropyridine-2-carboxylate <=> L-Pipecolate (R08414). Catalysed by L-pipecolate oxidase: ordL (mvi_31920).
L-2-Aminoadipate 6-semialdehyde <=> L-2-Aminoadipate (R13037). Catalysed by L-aminoadipate-semialdehyde dehydrogenase: mvi_02750.
(R)-2-Hydroxyglutarate <=> 2-Oxoglutarate (R13036, EC 1.1.-.-). Catalysed by (R)-2-hydroxyglutarate dehydrogenase: mvi_01510.
